Pathway: Arginine biosynthesis - Streptomyces sp. ICC4
KEGG pathway stic00220
Organism: Streptomyces sp. ICC4 (Prokaryotes > Bacteria > Actinomycetota > Streptomyces)
Derived from the reference map by orthology, which does not show that the pathway is active here.
Only part of this genome's gene assignments is listed here.
Class: Metabolism > Amino acid metabolism

Ornithine-ammonia cycle (module M00978, complete in this genome)
(1) Ammonia => L-Glutamine. ATP + L-Glutamate + Ammonia <=> ADP + Orthophosphate + L-Glutamine (R00253, EC 6.3.1.2). Catalysed by glutamine synthetase: glnA (DRB89_10665), DRB89_25160, glnA (DRB89_36750), DRB89_39475.
(2) L-Glutamine => Carbamoyl phosphate. 2 ATP + L-Glutamine + HCO3- + H2O <=> 2 ADP + Orthophosphate + L-Glutamate + Carbamoyl phosphate (R00575, EC 6.3.5.5). Catalysed by carbamoyl-phosphate synthase large subunit: carB (DRB89_31885); carbamoyl-phosphate synthase small subunit: DRB89_31890.
(3) Carbamoyl phosphate => L-Citrulline. Carbamoyl phosphate + L-Ornithine <=> Orthophosphate + L-Citrulline (R01398, EC 2.1.3.3). Catalysed by ornithine carbamoyltransferase: argF (DRB89_36395).
(4) L-Citrulline => N-(L-Arginino)succinate. ATP + L-Citrulline + L-Aspartate <=> AMP + Diphosphate + N-(L-Arginino)succinate (R01954, EC 6.3.4.5). Catalysed by argininosuccinate synthase: DRB89_05200, DRB89_40130.
(5) N-(L-Arginino)succinate => L-Arginine. N-(L-Arginino)succinate <=> Fumarate + L-Arginine (R01086, EC 4.3.2.1). Catalysed by argininosuccinate lyase: argH (DRB89_05195).
(6) L-Arginine => CO2 + Ammonia. L-Arginine + 2 H2O <=> L-Ornithine + CO2 + 2 Ammonia (R13308, EC 3.5.3.27). Catalysed by arginine dihydrolase: DRB89_17380, DRB89_27470.

Ornithine biosynthesis, glutamate => ornithine (module M00028, complete in this genome)
(1) L-Glutamate => N-Acetyl-L-glutamate. Acetyl-CoA + L-Glutamate <=> CoA + N-Acetyl-L-glutamate (R00259, EC 2.3.1.1). Catalysed by amino-acid N-acetyltransferase: DRB89_14030; glutamate N-acetyltransferase / amino-acid N-acetyltransferase: DRB89_05235, DRB89_05655; N-acetylglutamate synthase: DRB89_38375.
(2) N-Acetyl-L-glutamate => N-Acetyl-L-glutamate 5-phosphate. ATP + N-Acetyl-L-glutamate <=> ADP + N-Acetyl-L-glutamate 5-phosphate (R02649, EC 2.7.2.8). Catalysed by acetylglutamate kinase: argB (DRB89_05230), argB (DRB89_05650).
(3) N-Acetyl-L-glutamate 5-phosphate => N-Acetyl-L-glutamate 5-semialdehyde. N-Acetyl-L-glutamate 5-semialdehyde + Orthophosphate + NADP+ <=> N-Acetyl-L-glutamate 5-phosphate + NADPH + H+ (R03443, EC 1.2.1.38). Catalysed by N-acetyl-gamma-glutamyl-phosphate reductase: DRB89_05240, DRB89_05660.
(4) N-Acetyl-L-glutamate 5-semialdehyde => N-Acetylornithine. N-Acetylornithine + 2-Oxoglutarate <=> N-Acetyl-L-glutamate 5-semialdehyde + L-Glutamate (R02283, EC 2.6.1.11). Catalysed by acetylornithine/N-succinyldiaminopimelate aminotransferase: DRB89_05225, DRB89_05645.
(5) N-Acetylornithine <=> L-Ornithine. N-Acetylornithine + L-Glutamate <=> L-Ornithine + N-Acetyl-L-glutamate (R02282, EC 2.3.1.35). Catalysed by glutamate N-acetyltransferase / amino-acid N-acetyltransferase: DRB89_05235, DRB89_05655.

Further reactions
L-Arginine => L-Ornithine + Urea. L-Arginine + H2O <=> L-Ornithine + Urea (R00551, EC 3.5.3.1). Catalysed by arginase: DRB89_33860.
L-Glutamate <=> Ammonia. L-Glutamate + NAD+ + H2O <=> 2-Oxoglutarate + Ammonia + NADH + H+ (R00243, EC 1.4.1.2). Catalysed by glutamate dehydrogenase: DRB89_27605.
L-Glutamate <=> Ammonia. L-Glutamate + NADP+ + H2O <=> 2-Oxoglutarate + Ammonia + NADPH + H+ (R00248, EC 1.4.1.4). Catalysed by glutamate dehydrogenase (NADP+): DRB89_41300.
L-Arginine <=> L-Citrulline. L-Arginine + H2O <=> L-Citrulline + Ammonia (R00552, EC 3.5.3.6). Catalysed by arginine deiminase: DRB89_17740.
L-Arginine <=> L-Citrulline. 2 L-Arginine + 3 Reduced flavodoxin + 4 Oxygen <=> 2 L-Citrulline + 2 Nitric oxide + 3 Oxidized flavodoxin + 4 H2O (R11711, EC 1.14.14.47). Catalysed by nitric-oxide synthase, bacterial: DRB89_20255.
L-Glutamine => Ammonia. L-Glutamine + H2O <=> L-Glutamate + Ammonia (R00256, EC 3.5.1.2, 6.3.5.5). Catalysed by glutaminase: DRB89_13485; carbamoyl-phosphate synthase large subunit: carB; carbamoyl-phosphate synthase small subunit: DRB89_31890; phosphoribosylformylglycinamidine synthase subunit PurQ / glutaminase: DRB89_17255.
Urea => Ammonia + HCO3-. Urea + 2 H2O <=> HCO3- + 2 Ammonia (R13420, EC 3.5.1.5). Catalysed by urease subunit alpha: ureC (DRB89_04180), DRB89_05425, DRB89_11560, ureC (DRB89_29790), DRB89_37725; urease subunit beta: DRB89_04175, DRB89_11565, DRB89_29785; urease subunit gamma: DRB89_04165, DRB89_11570, DRB89_29775; urease subunit gamma/beta: DRB89_37730.
2-Oxoglutarate => L-Glutamate. L-Alanine + 2-Oxoglutarate <=> Pyruvate + L-Glutamate (R00258, EC 2.6.1.2). Catalysed by alanine-synthesizing transaminase: DRB89_18365.
2-Oxoglutarate => L-Glutamate. L-Aspartate + 2-Oxoglutarate <=> Oxaloacetate + L-Glutamate (R00355, EC 2.6.1.1). Catalysed by aspartate aminotransferase: DRB89_21690.

Modules complete in this genome
Ornithine biosynthesis, glutamate => ornithine (M00028)
Arginine biosynthesis, ornithine => arginine (M00844)
Ornithine-ammonia cycle (M00978)
